One subsystem of Shigella flexneri 5 str. 8401_GCF_000013585.1.seed (wupeng1998/PEAR), a genome-scale metabolic model of Shigella flexneri 5 str. 8401: 18 reactions and 17 genes.
The model file names no subsystems; reactions are grouped by the subsystem or pathway that their identifiers have in BiGG, VMH, KEGG or MetaCyc, so a group may be only a fragment of its pathway.

- ATP + D-Ribose => ADP + H+ + ribose-5-phosphate in the cytosol. ATP:D-ribose 5-phosphotransferase (EC 2.7.1.15), encoded by WP_005051970.1.
- ribose-5-phosphate <=> D-Ribulose5-phosphate in the cytosol. D-ribose-5-phosphate aldose-ketose-isomerase (EC 5.3.1.6), encoded by WP_000189743.1.
- D-Ribulose5-phosphate <=> D-Xylulose5-phosphate in the cytosol. D-Ribulose-5-phosphate 3-epimerase (EC 5.1.3.1), encoded by WP_000816280.1.
- Glyceraldehyde3-phosphate + Sedoheptulose7-phosphate <=> ribose-5-phosphate + D-Xylulose5-phosphate in the cytosol. Sedoheptulose-7-phosphate:D-glyceraldehyde-3-phosphate glycolaldehyde transferase (EC 2.2.1.1), encoded by WP_000087274.1 or WP_000098613.1.
- ATP + ribose-5-phosphate <=> AMP + H+ + PRPP in the cytosol. ATP:D-ribose-5-phosphate diphosphotransferase (EC 2.7.6.1), encoded by WP_005049665.1.
- Ribose 1-phosphate <=> ribose-5-phosphate in the cytosol. D-Ribose 1,5-phosphomutase (EC 5.4.2.2, 5.4.2.7), encoded by WP_000816471.1.
- ATP + 2-keto-3-deoxygluconate => ADP + H+ + 2-Keto-3-deoxy-6-phosphogluconate in the cytosol. ATP:2-dehydro-3-deoxy-D-gluconate 6-phosphotransferase (EC 2.7.1.178, 2.7.1.45), encoded by WP_000037560.1.
- 2-Keto-3-deoxy-6-phosphogluconate <=> Pyruvate + Glyceraldehyde3-phosphate in the cytosol. 2-dehydro-3-deoxy-D-gluconate-6-phosphate D-glyceraldehyde-3-phosphate-lyase (EC 4.1.2.-, 4.1.2.14), encoded by WP_000800512.1.
- Glyceraldehyde3-phosphate + Sedoheptulose7-phosphate <=> D-fructose-6-phosphate + D-Erythrose4-phosphate in the cytosol. sedoheptulose-7-phosphate:D-glyceraldehyde-3-phosphate glyceronetransferase (EC 2.2.1.2), encoded by WP_000130185.1 or WP_001003693.1.
- deoxyribose-5-phosphate <=> Acetaldehyde + Glyceraldehyde3-phosphate in the cytosol. 2-deoxy-D-ribose-5-phosphate acetaldehyde-lyase (D-glyceraldehyde-3-phosphate-forming) (EC 4.1.2.4), encoded by WP_005053747.1.
- ATP + Glycerate => ADP + H+ + 2-Phospho-D-glycerate in the cytosol. ATP:(R)-glycerate 2-phosphotransferase (EC 2.7.1.-, 2.7.1.165, 2.7.1.31), encoded by WP_024260310.1.
- H2O + 6-phospho-D-glucono-1-5-lactone => H+ + 6-Phospho-D-gluconate in the cytosol. 6-Phospho-D-glucono-1,5-lactone lactonohydrolase (EC 3.1.1.31), encoded by WP_000815445.1.
- 6-Phospho-D-gluconate => H2O + 2-Keto-3-deoxy-6-phosphogluconate in the cytosol. 6-Phospho-D-gluconate hydro-lyase(2-dehydro-3-deoxy-6-phospho-D-gluconate-forming) (EC 4.2.1.12), encoded by WP_001069458.1.
- NADP + 6-Phospho-D-gluconate => NADPH + CO2 + D-Ribulose5-phosphate in the cytosol. 6-Phospho-D-gluconate:NADP+ 2-oxidoreductase (decarboxylating) (EC 1.1.1.351, 1.1.1.44), encoded by WP_000043429.1.
- 6-Phospho-D-gluconate => H2O + 2-Dehydro-3-deoxy-D-galactonate 6-phosphate in the cytosol. 6-Phospho-D-gluconate hydro-lyase(2-dehydro-3-deoxy-6-phospho-D-gluconate-forming) (EC 4.2.1.12), encoded by WP_001069458.1.
- deoxyribose-1-phosphate <=> deoxyribose-5-phosphate in the cytosol. 2-Deoxy-D-ribose 1-phosphate 1,5-phosphomutase (EC 5.4.2.7), encoded by WP_000816471.1.
- ADP + H+ + deoxyribose-5-phosphate <=> ATP + Thyminose in the cytosol. Deoxyribokinase (EC 2.7.1.15), encoded by WP_005051970.1.
- ATP + GLCN => ADP + H+ + 6-Phospho-D-gluconate in the cytosol. ATP:D-Gluconate 6-phosphotransferase (EC 2.7.1.12), encoded by WP_000108334.1.

Genes: WP_000800512.1, WP_000189743.1, WP_005051970.1, WP_001069458.1, WP_000037560.1, WP_000816280.1, WP_024260310.1, WP_000815445.1, WP_000130185.1, WP_001003693.1, WP_000816471.1, WP_005053747.1, WP_005049665.1, WP_000043429.1, WP_000087274.1, WP_000098613.1, WP_000108334.1

Subsystem: Pentose phosphate pathway